Transport in Prauserella marina
Subsystem of KBase model GCF_002240355.1, a genome-scale metabolic model of Prauserella marina. It holds 67 reactions and 99 genes.
The model file names no subsystems; reactions are grouped by the subsystem or pathway that their identifiers have in BiGG, VMH, KEGG or MetaCyc, so a group may be only a fragment of its pathway.

1. Transport of dicarboxylates, extracellular (rxn05561_c0), EC 2.A.56.-.-
   H+ [extracellular space] + Fumarate [extracellular space] ⇌ H+ [cytosol] + Fumarate [cytosol]
   Genes: BAY61_RS18860 and BAY61_RS18545

2. Transport of succinate, extracellular (rxn05654_c0), EC 2.A.56.-.-
   Succinate [extracellular space] + H+ [extracellular space] ⇌ Succinate [cytosol] + H+ [cytosol]
   Genes: BAY61_RS18860 and BAY61_RS18545

3. L-methionine R-oxide transport via ABC system (rxn05614_c0)
   H2O [cytosol] + ATP [cytosol] + L-methionine R-oxide [extracellular space] → ADP [cytosol] + Phosphate [cytosol] + H+ [cytosol] + L-methionine R-oxide [cytosol]
   Genes: BAY61_RS16645 and BAY61_RS16655

4. Lead (Pb+2) ABC transporter (rxn10344_c0)
   H2O [cytosol] + ATP [cytosol] + Pb [cytosol] → ADP [cytosol] + Phosphate [cytosol] + H+ [cytosol] + Pb [extracellular space]
   Genes: BAY61_RS08455 and BAY61_RS12575 and BAY61_RS13295 and BAY61_RS21145 and BAY61_RS03005

5. oligopeptide-transporting ATPase (rxn05542_c0), EC 3.6.3.23, 3.A.1.5.-
   H2O [cytosol] + ATP [cytosol] + L-alanylglycine [extracellular space] → ADP [cytosol] + Phosphate [cytosol] + H+ [cytosol] + L-alanylglycine [cytosol]
   Genes: (BAY61_RS16075 and BAY61_RS16765 and BAY61_RS29605 and BAY61_RS16525 and BAY61_RS00300) or (BAY61_RS26470 and BAY61_RS12460) or (BAY61_RS12465 and BAY61_RS12025 and BAY61_RS29610 and BAY61_RS16080 and BAY61_RS16520) or (BAY61_RS29625 and BAY61_RS16500 and BAY61_RS12010 and BAY61_RS16095) or (BAY61_RS12450 and BAY61_RS16780 and BAY61_RS00280 and BAY61_RS17535 and BAY61_RS26480 and BAY61_RS15455)

6. Dipeptide transport via ABC system (ala-thr) (rxn05545_c0), EC 3.A.1.5.-
   H2O [cytosol] + ATP [cytosol] + ala-L-Thr-L [extracellular space] → ADP [cytosol] + Phosphate [cytosol] + H+ [cytosol] + ala-L-Thr-L [cytosol]
   Genes: (BAY61_RS16075 and BAY61_RS16765 and BAY61_RS29605 and BAY61_RS16525 and BAY61_RS00300) or (BAY61_RS26470 and BAY61_RS12460) or (BAY61_RS12465 and BAY61_RS12025 and BAY61_RS29610 and BAY61_RS16080 and BAY61_RS16520) or (BAY61_RS29625 and BAY61_RS16500 and BAY61_RS12010 and BAY61_RS16095) or (BAY61_RS12450 and BAY61_RS16780 and BAY61_RS00280 and BAY61_RS17535 and BAY61_RS26480 and BAY61_RS15455)

7. Dipeptide transport via ABC system (ala-glu) (rxn05541_c0), EC 3.A.1.5.-
   H2O [cytosol] + ATP [cytosol] + ala-L-glu-L [extracellular space] → ADP [cytosol] + Phosphate [cytosol] + H+ [cytosol] + ala-L-glu-L [cytosol]
   Genes: (BAY61_RS16075 and BAY61_RS16765 and BAY61_RS29605 and BAY61_RS16525 and BAY61_RS00300) or (BAY61_RS26470 and BAY61_RS12460) or (BAY61_RS12465 and BAY61_RS12025 and BAY61_RS29610 and BAY61_RS16080 and BAY61_RS16520) or (BAY61_RS29625 and BAY61_RS16500 and BAY61_RS12010 and BAY61_RS16095) or (BAY61_RS12450 and BAY61_RS16780 and BAY61_RS00280 and BAY61_RS17535 and BAY61_RS26480 and BAY61_RS15455)

8. salicin transport via PEP:Pyr PTS (rxn05647_c0)
   Phosphoenolpyruvate [cytosol] + Salicin [extracellular space] ⇌ Pyruvate [cytosol] + Salicin-6P [cytosol]
   Genes: BAY61_RS31775 and BAY61_RS07570

9. oligopeptide-transporting ATPase (rxn05539_c0), EC 3.6.3.23, 3.A.1.5.-
   H2O [cytosol] + ATP [cytosol] + Cys-Gly [extracellular space] → ADP [cytosol] + Phosphate [cytosol] + H+ [cytosol] + Cys-Gly [cytosol]
   Genes: (BAY61_RS16075 and BAY61_RS16765 and BAY61_RS29605 and BAY61_RS16525 and BAY61_RS00300) or (BAY61_RS26470 and BAY61_RS12460) or (BAY61_RS12465 and BAY61_RS12025 and BAY61_RS29610 and BAY61_RS16080 and BAY61_RS16520) or (BAY61_RS29625 and BAY61_RS16500 and BAY61_RS12010 and BAY61_RS16095) or (BAY61_RS12450 and BAY61_RS16780 and BAY61_RS00280 and BAY61_RS17535 and BAY61_RS26480 and BAY61_RS15455)

10. Ammonia transport via diffusion (rxn05466_c0)
   NH3 [extracellular space] ⇌ NH3 [cytosol]
   Genes: BAY61_RS06935

11. hexanesulfonate transport via ABC system (rxn05585_c0)
   H2O [cytosol] + ATP [cytosol] + hexanesulfonate [extracellular space] → ADP [cytosol] + Phosphate [cytosol] + H+ [cytosol] + hexanesulfonate [cytosol]
   Genes: BAY61_RS28285 and BAY61_RS16795 and BAY61_RS05755 and BAY61_RS28290 and BAY61_RS16790

12. oligopeptide-transporting ATPase (rxn05535_c0), EC 3.6.3.23, 3.A.1.5.-
   H2O [cytosol] + ATP [cytosol] + Gly-Met [extracellular space] → ADP [cytosol] + Phosphate [cytosol] + H+ [cytosol] + Gly-Met [cytosol]
   Genes: (BAY61_RS16075 and BAY61_RS16765 and BAY61_RS29605 and BAY61_RS16525 and BAY61_RS00300) or (BAY61_RS26470 and BAY61_RS12460) or (BAY61_RS12465 and BAY61_RS12025 and BAY61_RS29610 and BAY61_RS16080 and BAY61_RS16520) or (BAY61_RS29625 and BAY61_RS16500 and BAY61_RS12010 and BAY61_RS16095) or (BAY61_RS12450 and BAY61_RS16780 and BAY61_RS00280 and BAY61_RS17535 and BAY61_RS26480 and BAY61_RS15455)

13. cytochrome oxidase bo3 (ubiquinol-8: 2.5 protons) (rxn10113_c0)
   0.5 O2 [cytosol] + 2.5 H+ [cytosol] + Ubiquinol-8 [cytosol] → H2O [cytosol] + 2.5 H+ [extracellular space] + Ubiquinone-8 [cytosol]
   Genes: (BAY61_RS00660 and BAY61_RS00655) or (BAY61_RS03490 and BAY61_RS19010) or (BAY61_RS07975 and BAY61_RS07970) or (BAY61_RS00665 and BAY61_RS26150)

14. oligopeptide-transporting ATPase (rxn05533_c0), EC 3.6.3.23, 3.A.1.5.-
   H2O [cytosol] + ATP [cytosol] + ala-L-asp-L [extracellular space] → ADP [cytosol] + Phosphate [cytosol] + H+ [cytosol] + ala-L-asp-L [cytosol]
   Genes: (BAY61_RS16075 and BAY61_RS16765 and BAY61_RS29605 and BAY61_RS16525 and BAY61_RS00300) or (BAY61_RS26470 and BAY61_RS12460) or (BAY61_RS12465 and BAY61_RS12025 and BAY61_RS29610 and BAY61_RS16080 and BAY61_RS16520) or (BAY61_RS29625 and BAY61_RS16500 and BAY61_RS12010 and BAY61_RS16095) or (BAY61_RS12450 and BAY61_RS16780 and BAY61_RS00280 and BAY61_RS17535 and BAY61_RS26480 and BAY61_RS15455)

15. Gly-Phe ABC transporters (rxn12850_c0), EC 3.A.1.5.-
   H2O [cytosol] + ATP [cytosol] + Gly-Phe [extracellular space] → ADP [cytosol] + Phosphate [cytosol] + H+ [cytosol] + Gly-Phe [cytosol]
   Genes: (BAY61_RS16075 and BAY61_RS16765 and BAY61_RS29605 and BAY61_RS16525 and BAY61_RS00300) or (BAY61_RS26470 and BAY61_RS12460) or (BAY61_RS12465 and BAY61_RS12025 and BAY61_RS29610 and BAY61_RS16080 and BAY61_RS16520) or (BAY61_RS29625 and BAY61_RS16500 and BAY61_RS12010 and BAY61_RS16095) or (BAY61_RS12450 and BAY61_RS16780 and BAY61_RS00280 and BAY61_RS17535 and BAY61_RS26480 and BAY61_RS15455)

16. ferrichrome transport via ABC system (rxn05188_c0)
   H2O [cytosol] + ATP [cytosol] + Ferrichrome [extracellular space] → ADP [cytosol] + Phosphate [cytosol] + H+ [cytosol] + Ferrichrome [cytosol]
   Genes: BAY61_RS05480 and BAY61_RS05485 and BAY61_RS24060 and BAY61_RS05490

17. Butyro-betaine ABC transport (rxn05193_c0)
   H2O [cytosol] + ATP [cytosol] + Butyro-betaine [extracellular space] → ADP [cytosol] + Phosphate [cytosol] + H+ [cytosol] + Butyro-betaine [cytosol]
   Genes: BAY61_RS22840

18. Gly-Cys ABC transporters (rxn12848_c0), EC 3.A.1.5.-
   H2O [cytosol] + ATP [cytosol] + Gly-Cys [extracellular space] → ADP [cytosol] + Phosphate [cytosol] + H+ [cytosol] + Gly-Cys [cytosol]
   Genes: (BAY61_RS16075 and BAY61_RS16765 and BAY61_RS29605 and BAY61_RS16525 and BAY61_RS00300) or (BAY61_RS26470 and BAY61_RS12460) or (BAY61_RS12465 and BAY61_RS12025 and BAY61_RS29610 and BAY61_RS16080 and BAY61_RS16520) or (BAY61_RS29625 and BAY61_RS16500 and BAY61_RS12010 and BAY61_RS16095) or (BAY61_RS12450 and BAY61_RS16780 and BAY61_RS00280 and BAY61_RS17535 and BAY61_RS26480 and BAY61_RS15455)

19. oligopeptide-transporting ATPase (rxn05547_c0), EC 3.6.3.23, 3.A.1.5.-
   H2O [cytosol] + ATP [cytosol] + Gly-Gln [extracellular space] → ADP [cytosol] + Phosphate [cytosol] + H+ [cytosol] + Gly-Gln [cytosol]
   Genes: (BAY61_RS16075 and BAY61_RS16765 and BAY61_RS29605 and BAY61_RS16525 and BAY61_RS00300) or (BAY61_RS26470 and BAY61_RS12460) or (BAY61_RS12465 and BAY61_RS12025 and BAY61_RS29610 and BAY61_RS16080 and BAY61_RS16520) or (BAY61_RS29625 and BAY61_RS16500 and BAY61_RS12010 and BAY61_RS16095) or (BAY61_RS12450 and BAY61_RS16780 and BAY61_RS00280 and BAY61_RS17535 and BAY61_RS26480 and BAY61_RS15455)

20. allantoin transport in via proton symport (rxn05682_c0)
   H+ [extracellular space] + Allantoin [extracellular space] ⇌ H+ [cytosol] + Allantoin [cytosol]
   Genes: BAY61_RS09520

21. iron (III) dicitrate transport via ABC system (rxn05557_c0)
   H2O [cytosol] + ATP [cytosol] + 2 Citrate [extracellular space] + fe3 [extracellular space] → ADP [cytosol] + Phosphate [cytosol] + H+ [cytosol] + 2 Citrate [cytosol] + fe3 [cytosol]
   Genes: BAY61_RS20715

22. ATP phosphohydrolase (vitamin B12-importing) (rxn05515_c0), EC 3.6.3.33
   H2O [cytosol] + ATP [cytosol] + Vitamin B12r [extracellular space] → ADP [cytosol] + Phosphate [cytosol] + H+ [cytosol] + Vitamin B12r [cytosol]
   Genes: BAY61_RS22365 and BAY61_RS24050

23. cytosine transport in via proton symport (rxn05527_c0)
   H+ [extracellular space] + Cytosine [extracellular space] ⇌ H+ [cytosol] + Cytosine [cytosol]
   Genes: BAY61_RS09520

24. glycine reversible transport via sodium symport (rxn10537_c0)
   Glycine [extracellular space] + Na+ [extracellular space] ⇌ Glycine [cytosol] + Na+ [cytosol]
   Genes: BAY61_RS31070

25. Thiamine transporter (rxn09657_c0)
   H+ [extracellular space] + Thiamin [extracellular space] ⇌ H+ [cytosol] + Thiamin [cytosol]
   Genes: BAY61_RS09520

26. monosaccharide-transporting ATPase (rxn05549_c0), EC 3.6.3.17
   H2O [cytosol] + ATP [cytosol] + Thyminose [extracellular space] → ADP [cytosol] + Phosphate [cytosol] + H+ [cytosol] + Thyminose [cytosol]
   Genes: BAY61_RS08405 and BAY61_RS12215 and BAY61_RS08230 and BAY61_RS08235 and BAY61_RS13550 and BAY61_RS08400 and BAY61_RS12220

27. ZN2t4 (rxn05315_c0)
   Zn2+ [cytosol] + H+ [extracellular space] + K+ [extracellular space] ⇌ Zn2+ [extracellular space] + H+ [cytosol] + K+ [cytosol]
   Genes: BAY61_RS12935 and BAY61_RS25755

28. Gly-Try ABC transporters (rxn12851_c0), EC 3.A.1.5.-
   H2O [cytosol] + ATP [cytosol] + Gly-Tyr [extracellular space] → ADP [cytosol] + Phosphate [cytosol] + H+ [cytosol] + Gly-Tyr [cytosol]
   Genes: (BAY61_RS16075 and BAY61_RS16765 and BAY61_RS29605 and BAY61_RS16525 and BAY61_RS00300) or (BAY61_RS26470 and BAY61_RS12460) or (BAY61_RS12465 and BAY61_RS12025 and BAY61_RS29610 and BAY61_RS16080 and BAY61_RS16520) or (BAY61_RS29625 and BAY61_RS16500 and BAY61_RS12010 and BAY61_RS16095) or (BAY61_RS12450 and BAY61_RS16780 and BAY61_RS00280 and BAY61_RS17535 and BAY61_RS26480 and BAY61_RS15455)

29. Proton sodium antiport (rxn05209_c0)
   H+ [cytosol] + Na+ [extracellular space] ⇌ H+ [extracellular space] + Na+ [cytosol]
   Genes: (BAY61_RS29355 and BAY61_RS08745) or (BAY61_RS09830 and BAY61_RS09835) or (BAY61_RS09830 and BAY61_RS09835)

30. cobalt transport in/out via permease (no H+) (rxn10474_c0)
   Co2+ [cytosol] ⇌ Co2+ [extracellular space]
   Genes: BAY61_RS04230

31. arsenobetaine transport in via ABC system (rxn05504_c0)
   H2O [cytosol] + ATP [cytosol] + ARSENOBETAINE [extracellular space] → ADP [cytosol] + Phosphate [cytosol] + H+ [cytosol] + ARSENOBETAINE [cytosol]
   Genes: BAY61_RS22840

32. L-methionine S-oxide transport via ABC system (rxn05613_c0)
   H2O [cytosol] + ATP [cytosol] + L-Methionine S-oxide [extracellular space] → ADP [cytosol] + Phosphate [cytosol] + H+ [cytosol] + L-Methionine S-oxide [cytosol]
   Genes: BAY61_RS16645 and BAY61_RS16655

33. Transport of a-ketoglutarate, extracellular (rxn05493_c0), EC 2.A.1.6.-
   2-Oxoglutarate [extracellular space] + H+ [extracellular space] ⇌ 2-Oxoglutarate [cytosol] + H+ [cytosol]
   Genes: BAY61_RS28960

34. oligopeptide-transporting ATPase (rxn05544_c0), EC 3.6.3.23, 3.A.1.5.-
   H2O [cytosol] + ATP [cytosol] + Ala-Leu [extracellular space] → ADP [cytosol] + Phosphate [cytosol] + H+ [cytosol] + Ala-Leu [cytosol]
   Genes: (BAY61_RS16075 and BAY61_RS16765 and BAY61_RS29605 and BAY61_RS16525 and BAY61_RS00300) or (BAY61_RS26470 and BAY61_RS12460) or (BAY61_RS12465 and BAY61_RS12025 and BAY61_RS29610 and BAY61_RS16080 and BAY61_RS16520) or (BAY61_RS29625 and BAY61_RS16500 and BAY61_RS12010 and BAY61_RS16095) or (BAY61_RS12450 and BAY61_RS16780 and BAY61_RS00280 and BAY61_RS17535 and BAY61_RS26480 and BAY61_RS15455)

35. nitrate-transporting ATPase (rxn05171_c0), EC 3.6.3.26, 7.3.2.e
   H2O [cytosol] + ATP [cytosol] + Nitrate [extracellular space] → ADP [cytosol] + Phosphate [cytosol] + H+ [cytosol] + Nitrate [cytosol]
   Genes: BAY61_RS16785

36. nitrate transport in via proton symport (rxn05627_c0)
   H+ [extracellular space] + Nitrate [extracellular space] ⇌ H+ [cytosol] + Nitrate [cytosol]
   Genes: BAY61_RS04360 and BAY61_RS13505 and BAY61_RS14455

37. cadminum transport out via antiport (rxn05517_c0)
   H+ [extracellular space] + K+ [extracellular space] + Cd2+ [cytosol] ⇌ H+ [cytosol] + K+ [cytosol] + Cd2+ [extracellular space]
   Genes: BAY61_RS12935 and BAY61_RS25755

38. cysteate transport via ABC system (rxn05599_c0)
   H2O [cytosol] + ATP [cytosol] + L-Cysteate [extracellular space] → ADP [cytosol] + Phosphate [cytosol] + H+ [cytosol] + L-Cysteate [cytosol]
   Genes: BAY61_RS28285 and BAY61_RS16795 and BAY61_RS05755 and BAY61_RS28290 and BAY61_RS16790

39. oligopeptide-transporting ATPase (rxn05537_c0), EC 3.6.3.23
   H2O [cytosol] + ATP [cytosol] + gly-asp-L [extracellular space] → ADP [cytosol] + Phosphate [cytosol] + H+ [cytosol] + gly-asp-L [cytosol]
   Genes: (BAY61_RS16075 and BAY61_RS16765 and BAY61_RS29605 and BAY61_RS16525 and BAY61_RS00300) or (BAY61_RS26470 and BAY61_RS12460) or (BAY61_RS12465 and BAY61_RS12025 and BAY61_RS29610 and BAY61_RS16080 and BAY61_RS16520) or (BAY61_RS29625 and BAY61_RS16500 and BAY61_RS12010 and BAY61_RS16095) or (BAY61_RS12450 and BAY61_RS16780 and BAY61_RS00280 and BAY61_RS17535 and BAY61_RS26480 and BAY61_RS15455)

40. Fe(III)dicitrate-ABC transport (rxn05189_c0), EC 3.6.3.34, 7.2.2.r
   H2O [cytosol] + ATP [cytosol] + Fe(III)dicitrate [extracellular space] → ADP [cytosol] + Phosphate [cytosol] + H+ [cytosol] + Fe(III)dicitrate [cytosol]
   Genes: BAY61_RS20715

41. MOPS transport via ABC system (rxn05620_c0)
   H2O [cytosol] + ATP [cytosol] + MOPS [extracellular space] → ADP [cytosol] + Phosphate [cytosol] + H+ [cytosol] + MOPS [cytosol]
   Genes: BAY61_RS28285 and BAY61_RS16795 and BAY61_RS05755 and BAY61_RS28290 and BAY61_RS16790

42. Hypoxanthine ion-coupled transport (rxn05201_c0)
   H+ [extracellular space] + HYXN [extracellular space] ⇌ H+ [cytosol] + HYXN [cytosol]
   Genes: BAY61_RS06855 and BAY61_RS28105

43. Dipeptide transport via ABC system (gly-pro-L) (rxn05538_c0), EC 3.A.1.5.-
   H2O [cytosol] + ATP [cytosol] + gly-pro-L [extracellular space] → ADP [cytosol] + Phosphate [cytosol] + H+ [cytosol] + gly-pro-L [cytosol]
   Genes: (BAY61_RS16075 and BAY61_RS16765 and BAY61_RS29605 and BAY61_RS16525 and BAY61_RS00300) or (BAY61_RS26470 and BAY61_RS12460) or (BAY61_RS12465 and BAY61_RS12025 and BAY61_RS29610 and BAY61_RS16080 and BAY61_RS16520) or (BAY61_RS29625 and BAY61_RS16500 and BAY61_RS12010 and BAY61_RS16095) or (BAY61_RS12450 and BAY61_RS16780 and BAY61_RS00280 and BAY61_RS17535 and BAY61_RS26480 and BAY61_RS15455)

44. sulfate transport in via proton symport (rxn05651_c0), EC 2.A.53.-.-
   Sulfate [extracellular space] + H+ [extracellular space] ⇌ Sulfate [cytosol] + H+ [cytosol]
   Genes: BAY61_RS10150

45. cytochrome-c oxidase (H+/e- = 2) (rxn10043_c0), EC 1.9.3.1
   0.5 O2 [cytosol] + 6 H+ [cytosol] + 2 Cytochrome c2+ [cytosol] ⇌ H2O [cytosol] + 4 H+ [extracellular space] + 2 Cytochrome c3+ [cytosol]
   Genes: BAY61_RS07960 and BAY61_RS25475 and BAY61_RS07920 and BAY61_RS02510

46. D-ribose transport out via ABC system (rxn05644_c0), EC 3.A.1.2.-
   H2O [cytosol] + ATP [cytosol] + D-Ribose [cytosol] → ADP [cytosol] + Phosphate [cytosol] + H+ [cytosol] + D-Ribose [extracellular space]
   Genes: BAY61_RS12220 and BAY61_RS12215 and BAY61_RS08230 and BAY61_RS08235 and BAY61_RS13550 and BAY61_RS08400 and BAY61_RS08405

47. Gly-Leu ABC transporters (rxn12849_c0), EC 3.A.1.5.-
   H2O [cytosol] + ATP [cytosol] + Gly-Leu [extracellular space] → ADP [cytosol] + Phosphate [cytosol] + H+ [cytosol] + Gly-Leu [cytosol]
   Genes: (BAY61_RS16075 and BAY61_RS16765 and BAY61_RS29605 and BAY61_RS16525 and BAY61_RS00300) or (BAY61_RS26470 and BAY61_RS12460) or (BAY61_RS12465 and BAY61_RS12025 and BAY61_RS29610 and BAY61_RS16080 and BAY61_RS16520) or (BAY61_RS29625 and BAY61_RS16500 and BAY61_RS12010 and BAY61_RS16095) or (BAY61_RS12450 and BAY61_RS16780 and BAY61_RS00280 and BAY61_RS17535 and BAY61_RS26480 and BAY61_RS15455)

48. Biotin ABC transporter (rxn05223_c0)
   H2O [cytosol] + ATP [cytosol] + BIOT [extracellular space] → ADP [cytosol] + Phosphate [cytosol] + H+ [cytosol] + BIOT [cytosol]
   Genes: BAY61_RS31315

49. ABC-type manganese permease complex (rxn05149_c0), EC 3.6.3.35, 3.A.1.15.-, 7.2.2.c
   H2O [cytosol] + ATP [cytosol] + Mn2+ [extracellular space] → ADP [cytosol] + Phosphate [cytosol] + Mn2+ [cytosol] + H+ [cytosol]
   Genes: BAY61_RS12515 and BAY61_RS12510 and BAY61_RS12505

50. O2 transport via diffusion (rxn05468_c0)
   O2 [extracellular space] ⇌ O2 [cytosol]

51. Vitamin ABC transport (rxn05187_c0)
   H2O [cytosol] + ATP [cytosol] + Vitamin B12 [extracellular space] → ADP [cytosol] + Phosphate [cytosol] + H+ [cytosol] + Vitamin B12 [cytosol]
   Genes: BAY61_RS22365 and BAY61_RS24050

52. choline transport via proton symport (rxn09692_c0)
   H+ [extracellular space] + Choline [extracellular space] ⇌ H+ [cytosol] + Choline [cytosol]
   Genes: BAY61_RS00630 and BAY61_RS00400

53. Dipeptide transport via ABC system (gly-glu) (rxn05534_c0)
   H2O [cytosol] + ATP [cytosol] + gly-glu-L [extracellular space] → ADP [cytosol] + Phosphate [cytosol] + H+ [cytosol] + gly-glu-L [cytosol]
   Genes: (BAY61_RS16075 and BAY61_RS16765 and BAY61_RS29605 and BAY61_RS16525 and BAY61_RS00300) or (BAY61_RS26470 and BAY61_RS12460) or (BAY61_RS12465 and BAY61_RS12025 and BAY61_RS29610 and BAY61_RS16080 and BAY61_RS16520) or (BAY61_RS29625 and BAY61_RS16500 and BAY61_RS12010 and BAY61_RS16095) or (BAY61_RS12450 and BAY61_RS16780 and BAY61_RS00280 and BAY61_RS17535 and BAY61_RS26480 and BAY61_RS15455)

54. oligopeptide-transporting ATPase (rxn05540_c0), EC 3.6.3.23, 3.A.1.5.-
   H2O [cytosol] + ATP [cytosol] + Ala-Gln [extracellular space] → ADP [cytosol] + Phosphate [cytosol] + H+ [cytosol] + Ala-Gln [cytosol]
   Genes: (BAY61_RS16075 and BAY61_RS16765 and BAY61_RS29605 and BAY61_RS16525 and BAY61_RS00300) or (BAY61_RS26470 and BAY61_RS12460) or (BAY61_RS12465 and BAY61_RS12025 and BAY61_RS29610 and BAY61_RS16080 and BAY61_RS16520) or (BAY61_RS29625 and BAY61_RS16500 and BAY61_RS12010 and BAY61_RS16095) or (BAY61_RS12450 and BAY61_RS16780 and BAY61_RS00280 and BAY61_RS17535 and BAY61_RS26480 and BAY61_RS15455)

55. Uracil permease (rxn05197_c0), EC 2.A.40.-.-
   H+ [extracellular space] + Uracil [extracellular space] ⇌ H+ [cytosol] + Uracil [cytosol]
   Genes: BAY61_RS09520

56. Dipeptide transport via ABC system (met-ala) (rxn05536_c0), EC 3.A.1.5.-
   H2O [cytosol] + ATP [cytosol] + met-L-ala-L [extracellular space] → ADP [cytosol] + Phosphate [cytosol] + H+ [cytosol] + met-L-ala-L [cytosol]
   Genes: (BAY61_RS16075 and BAY61_RS16765 and BAY61_RS29605 and BAY61_RS16525 and BAY61_RS00300) or (BAY61_RS26470 and BAY61_RS12460) or (BAY61_RS12465 and BAY61_RS12025 and BAY61_RS29610 and BAY61_RS16080 and BAY61_RS16520) or (BAY61_RS29625 and BAY61_RS16500 and BAY61_RS12010 and BAY61_RS16095) or (BAY61_RS12450 and BAY61_RS16780 and BAY61_RS00280 and BAY61_RS17535 and BAY61_RS26480 and BAY61_RS15455)

57. Dipeptide transport via ABC system (gly-asn) (rxn05546_c0), EC 3.A.1.5.-
   H2O [cytosol] + ATP [cytosol] + gly-asn-L [extracellular space] → ADP [cytosol] + Phosphate [cytosol] + H+ [cytosol] + gly-asn-L [cytosol]
   Genes: (BAY61_RS16075 and BAY61_RS16765 and BAY61_RS29605 and BAY61_RS16525 and BAY61_RS00300) or (BAY61_RS26470 and BAY61_RS12460) or (BAY61_RS12465 and BAY61_RS12025 and BAY61_RS29610 and BAY61_RS16080 and BAY61_RS16520) or (BAY61_RS29625 and BAY61_RS16500 and BAY61_RS12010 and BAY61_RS16095) or (BAY61_RS12450 and BAY61_RS16780 and BAY61_RS00280 and BAY61_RS17535 and BAY61_RS26480 and BAY61_RS15455)

58. oligopeptide-transporting ATPase (rxn05543_c0), EC 3.6.3.23, 3.A.1.5.-
   H2O [cytosol] + ATP [cytosol] + Ala-His [extracellular space] → ADP [cytosol] + Phosphate [cytosol] + H+ [cytosol] + Ala-His [cytosol]
   Genes: (BAY61_RS16075 and BAY61_RS16765 and BAY61_RS29605 and BAY61_RS16525 and BAY61_RS00300) or (BAY61_RS26470 and BAY61_RS12460) or (BAY61_RS12465 and BAY61_RS12025 and BAY61_RS29610 and BAY61_RS16080 and BAY61_RS16520) or (BAY61_RS29625 and BAY61_RS16500 and BAY61_RS12010 and BAY61_RS16095) or (BAY61_RS12450 and BAY61_RS16780 and BAY61_RS00280 and BAY61_RS17535 and BAY61_RS26480 and BAY61_RS15455)

59. CO2 transporter via diffusion (rxn05467_c0)
   CO2 [extracellular space] ⇌ CO2 [cytosol]

60. transport of 4-hydroxybenzyl alcohol [extraorganism-cytosol](passive) (rxn12376_c0)
   4-Hydroxy-benzylalcohol [cytosol] → 4-Hydroxy-benzylalcohol [extracellular space]

61. chlorideion transport out via diffusion (rxn10473_c0)
   Cl- [extracellular space] → Cl- [cytosol]

62. Copper transport via ABC system (rxn10481_c0)
   H2O [cytosol] + ATP [cytosol] + Cu2+ [extracellular space] → ADP [cytosol] + Phosphate [cytosol] + Cu2+ [cytosol] + H+ [cytosol]
   Genes: BAY61_RS08455 and BAY61_RS12575 and BAY61_RS13295 and BAY61_RS21145 and BAY61_RS03005

63. Copper-transporting ATPase (rxn05528_c0), EC 3.6.3.-, 3.6.3.4, 3.A.3.-.-
   H2O [cytosol] + ATP [cytosol] + Cu2+ [cytosol] → ADP [cytosol] + Phosphate [cytosol] + Cu2+ [extracellular space] + H+ [cytosol]
   Genes: BAY61_RS08455 and BAY61_RS12575 and BAY61_RS13295 and BAY61_RS21145 and BAY61_RS03005

64. Mg2+-importing ATPase (rxn10571_c0), EC 3.6.3.2, 7.2.2.m
   H2O [cytosol] + ATP [cytosol] + Mg [extracellular space] → ADP [cytosol] + Phosphate [cytosol] + H+ [cytosol] + Mg [cytosol]

65. magnesium transport in/out via permease (no H+) (rxn05616_c0), EC 1.A.35.-.-
   Mg [cytosol] ⇌ Mg [extracellular space]
   Genes: BAY61_RS04230

66. EX_pro_L_e (rxn10945_c0)
   L-Proline [cytosol] ⇌ L-Proline [extracellular space]
   Genes: BAY61_RS15130 and BAY61_RS19170 and BAY61_RS13170 and BAY61_RS21120 and BAY61_RS20175 and BAY61_RS19350 and BAY61_RS30145 and BAY61_RS14500 and BAY61_RS08945 and BAY61_RS22150

67. L-proline transport in via proton symport (rxn05638_c0)
   H+ [extracellular space] + L-Proline [extracellular space] ⇌ H+ [cytosol] + L-Proline [cytosol]
   Genes: BAY61_RS15130 and BAY61_RS19170 and BAY61_RS13170 and BAY61_RS21120 and BAY61_RS20175 and BAY61_RS19350 and BAY61_RS30145 and BAY61_RS14500 and BAY61_RS08945 and BAY61_RS22150